Pathway: Metabolic pathways - Berryella wangjianweii (part 2 of 4)
KEGG pathway bwa01100
Organism: Berryella wangjianweii (Prokaryotes > Bacteria > Actinomycetota > Berryella)
Projected from a reference pathway through KEGG orthologs, so not all of it need apply to this organism.

De novo purine biosynthesis, PRPP + glutamine => IMP (module M00048, partly present)
11) 1-(5'-Phosphoribosyl)-5-formamido-4-imidazolecarboxamide <=> IMP. IMP + H2O <=> 1-(5'-Phosphoribosyl)-5-formamido-4-imidazolecarboxamide (R01127, EC 3.5.4.10). Catalysed by phosphoribosylaminoimidazolecarboxamide formyltransferase / IMP cyclohydrolase: purH.

Reductive pentose phosphate cycle (Calvin cycle) (module M00165, partly present)
1) CO2 + D-Ribulose 1,5-bisphosphate <=> 3-Phospho-D-glycerate. Reaction R00024. No gene is listed for this step.
2) 3-Phospho-D-glycerate <=> 3-Phospho-D-glyceroyl phosphate. ATP + 3-Phospho-D-glycerate <=> ADP + 3-Phospho-D-glyceroyl phosphate (R01512, EC 2.7.2.3). Catalysed by phosphoglycerate kinase: HLV38_02495.
3) 3-Phospho-D-glyceroyl phosphate <=> D-Glyceraldehyde 3-phosphate. D-Glyceraldehyde 3-phosphate + Orthophosphate + NAD+ <=> 3-Phospho-D-glyceroyl phosphate + NADH + H+ (R01061, EC 1.2.1.12). Catalysed by glyceraldehyde 3-phosphate dehydrogenase (phosphorylating): gap (HLV38_02500).
4) D-Glyceraldehyde 3-phosphate <=> Glycerone phosphate (R01015, EC 5.3.1.1). Catalysed by triosephosphate isomerase (TIM): HLV38_02490.
5) D-Glyceraldehyde 3-phosphate + Glycerone phosphate <=> D-Fructose 1,6-bisphosphate. D-Fructose 1,6-bisphosphate <=> Glycerone phosphate + D-Glyceraldehyde 3-phosphate (R01068, EC 4.1.2.13). Catalysed by fructose-bisphosphate aldolase / 6-deoxy-5-ketofructose 1-phosphate synthase: HLV38_04495.
6) D-Fructose 1,6-bisphosphate <=> D-Fructose 6-phosphate. D-Fructose 1,6-bisphosphate + H2O <=> D-Fructose 6-phosphate + Orthophosphate (R00762, EC 3.1.3.11). Catalysed by fructose-1,6-bisphosphatase II: glpX (HLV38_01930).
7) D-Fructose 6-phosphate + D-Glyceraldehyde 3-phosphate <=> D-Erythrose 4-phosphate + D-Xylulose 5-phosphate. Reaction R01067 (HLV38_00160, HLV38_00165), as in step 1 of module M00007.
8) D-Erythrose 4-phosphate + Glycerone phosphate <=> Sedoheptulose 1,7-bisphosphate. Reaction R01829. No gene is listed for this step.
9) From the product of step 7: D-Erythrose 4-phosphate + D-Fructose 6-phosphate <=> Sedoheptulose 7-phosphate + D-Glyceraldehyde 3-phosphate. Reaction R08575 (fsa), as in step 2 of module M00007.
10) From the product of step 8: Sedoheptulose 1,7-bisphosphate <=> Sedoheptulose 7-phosphate. Reaction R01845. No gene is listed for this step.
11) Sedoheptulose 7-phosphate + D-Glyceraldehyde 3-phosphate <=> D-Ribose 5-phosphate + D-Xylulose 5-phosphate. Reaction R01641 (HLV38_00160, HLV38_00165), as in step 3 of module M00007.
12) D-Ribose 5-phosphate <=> D-Ribulose 5-phosphate. Reaction R01056 (rpiB), as in step 5 of module M00007.
13) From the product of step 11: D-Xylulose 5-phosphate <=> D-Ribulose 5-phosphate. Reaction R01529 (rpe), as in step 4 of module M00007.
14) D-Ribulose 5-phosphate <=> D-Ribulose 1,5-bisphosphate. Reaction R01523. No gene is listed for this step.

Tetrahydrofolate biosynthesis, GTP => THF (module M00126, partly present)
1) GTP <=> Formamidopyrimidine nucleoside triphosphate. GTP + H2O <=> Formamidopyrimidine nucleoside triphosphate (R00428, EC 3.5.4.16). Catalysed by GTP cyclohydrolase IA: folE (HLV38_05065).
2) Formamidopyrimidine nucleoside triphosphate <=> 2,5-Diaminopyrimidine nucleoside triphosphate. Formamidopyrimidine nucleoside triphosphate + H2O <=> 2,5-Diaminopyrimidine nucleoside triphosphate + Formate (R05046, EC 3.5.4.16). Catalysed by GTP cyclohydrolase IA: folE.
3) 2,5-Diaminopyrimidine nucleoside triphosphate <=> 2,5-Diamino-6-(5'-triphosphoryl-3',4'-trihydroxy-2'-oxopentyl)-amino-4-oxopyrimidine (R05048, EC 3.5.4.16). Catalysed by GTP cyclohydrolase IA: folE.
4) 2,5-Diamino-6-(5'-triphosphoryl-3',4'-trihydroxy-2'-oxopentyl)-amino-4-oxopyrimidine <=> 7,8-Dihydroneopterin 3'-triphosphate. 7,8-Dihydroneopterin 3'-triphosphate + H2O <=> 2,5-Diamino-6-(5'-triphosphoryl-3',4'-trihydroxy-2'-oxopentyl)-amino-4-oxopyrimidine (R04639, EC 3.5.4.16). Catalysed by GTP cyclohydrolase IA: folE.
5) 7,8-Dihydroneopterin 3'-triphosphate <=> Dihydroneopterin phosphate. Reaction R04638. No gene is listed for this step.
6) Dihydroneopterin phosphate <=> 7,8-Dihydroneopterin. Reaction R04621. No gene is listed for this step.
7) 7,8-Dihydroneopterin <=> 6-(Hydroxymethyl)-7,8-dihydropterin. Reaction R03504. No gene is listed for this step.
8) 6-(Hydroxymethyl)-7,8-dihydropterin <=> 6-Hydroxymethyl-7,8-dihydropterin diphosphate. Reaction R03503. No gene is listed for this step.
9) From the product of step 7: 6-(Hydroxymethyl)-7,8-dihydropterin <=> Dihydropteroate. 6-(Hydroxymethyl)-7,8-dihydropterin + 4-Aminobenzoate <=> Dihydropteroate + H2O (R03066, EC 2.5.1.15). Catalysed by dihydropteroate synthase: folP (HLV38_06905).
10) From the product of step 8: 6-Hydroxymethyl-7,8-dihydropterin diphosphate <=> Dihydropteroate. 6-Hydroxymethyl-7,8-dihydropterin diphosphate + 4-Aminobenzoate <=> Diphosphate + Dihydropteroate (R03067, EC 2.5.1.15). Catalysed by dihydropteroate synthase: folP.
11) Dihydropteroate <=> Dihydrofolate. ATP + Dihydropteroate + L-Glutamate <=> ADP + Orthophosphate + Dihydrofolate (R02237, EC 6.3.2.12, 6.3.2.17). Catalysed by dihydrofolate synthase / folylpolyglutamate synthase: HLV38_06635.
12) Dihydrofolate <=> Tetrahydrofolate. Tetrahydrofolate + NAD+ <=> Dihydrofolate + NADH + H+ (R00936, EC 1.5.1.3). Catalysed by dihydrofolate reductase: HLV38_06310. Alternatively: Tetrahydrofolate + NADP+ <=> Dihydrofolate + NADPH + H+ (R00939, EC 1.5.1.3). Catalysed by dihydrofolate reductase: HLV38_06310.

Cobalamin biosynthesis, cobyrinate a,c-diamide => cobalamin (module M00122, partly present)
1) Cob(II)yrinate a,c diamide <=> Adenosyl cobyrinate a,c diamide. Reaction R12184. No gene is listed for this step.
2) Adenosyl cobyrinate a,c diamide <=> Adenosyl cobyrinate hexaamide. Adenosyl cobyrinate a,c diamide + 4 L-Glutamine + 4 ATP + 4 H2O <=> Adenosyl cobyrinate hexaamide + 4 L-Glutamate + 4 Orthophosphate + 4 ADP (R05225, EC 6.3.5.10). Catalysed by adenosylcobyric acid synthase: HLV38_01140.
3) Adenosyl cobyrinate hexaamide <=> Adenosyl cobinamide. ATP + Adenosyl cobyrinate hexaamide + (R)-1-Aminopropan-2-ol <=> ADP + Orthophosphate + Adenosyl cobinamide (R07302, EC 6.3.1.10). Catalysed by adenosylcobinamide-phosphate synthase: cobD (HLV38_01130).
4) Adenosyl cobinamide <=> Adenosyl cobinamide phosphate. Adenosyl cobinamide + ATP <=> Adenosyl cobinamide phosphate + ADP (R05221, EC 2.7.1.156). Catalysed by adenosylcobinamide kinase / adenosylcobinamide-phosphate guanylyltransferase: HLV38_01075, HLV38_01085. Alternatively: Adenosyl cobinamide + GTP <=> Adenosyl cobinamide phosphate + GDP (R06558, EC 2.7.1.156). Catalysed by adenosylcobinamide kinase / adenosylcobinamide-phosphate guanylyltransferase: HLV38_01075, HLV38_01085.
* Alternative to steps 3-4: Adenosyl cobyrinate hexaamide <=> Adenosyl cobinamide phosphate. Adenosyl cobyrinate hexaamide + D-1-Aminopropan-2-ol O-phosphate + ATP <=> Adenosyl cobinamide phosphate + ADP + Orthophosphate (R06529, EC 6.3.1.10). Catalysed by adenosylcobinamide-phosphate synthase: cobD.
5) Adenosyl cobinamide phosphate <=> Adenosine-GDP-cobinamide. Adenosyl cobinamide phosphate + GTP <=> Adenosine-GDP-cobinamide + Diphosphate (R05222, EC 2.7.7.62). Catalysed by adenosylcobinamide kinase / adenosylcobinamide-phosphate guanylyltransferase: HLV38_01075, HLV38_01085.
6) New starting compound: Dimethylbenzimidazole <=> N1-(5-Phospho-alpha-D-ribosyl)-5,6-dimethylbenzimidazole. Nicotinate D-ribonucleotide + Dimethylbenzimidazole <=> Nicotinate + N1-(5-Phospho-alpha-D-ribosyl)-5,6-dimethylbenzimidazole + H+ (R04148, EC 2.4.2.21). Catalysed by nicotinate-nucleotide--dimethylbenzimidazole phosphoribosyltransferase: HLV38_01090.
7) N1-(5-Phospho-alpha-D-ribosyl)-5,6-dimethylbenzimidazole <=> alpha-Ribazole. N1-(5-Phospho-alpha-D-ribosyl)-5,6-dimethylbenzimidazole + H2O <=> alpha-Ribazole + Orthophosphate (R04594, EC 3.1.3.73). Catalysed by alpha-ribazole phosphatase: HLV38_01070.
8) Adenosine-GDP-cobinamide + alpha-Ribazole <=> Cobamide coenzyme. Cobamide coenzyme + GMP <=> Adenosine-GDP-cobinamide + alpha-Ribazole (R05223, EC 2.7.8.26). Catalysed by adenosylcobinamide-GDP ribazoletransferase: HLV38_01080.

Glycolysis (Embden-Meyerhof pathway), glucose => pyruvate (module M00001, partly present)
1) alpha-D-Glucose <=> alpha-D-Glucose 6-phosphate. Reaction R01786 (HLV38_07105), as in step 1 of module M00549.
2) alpha-D-Glucose 6-phosphate <=> D-Fructose 6-phosphate (R13199, EC 5.3.1.9). Catalysed by glucose-6-phosphate isomerase: HLV38_04470.
3) D-Fructose 6-phosphate <=> D-Fructose 1,6-bisphosphate. Reaction R00756 or R05805. No gene is listed for this step.
4) D-Fructose 1,6-bisphosphate <=> Glycerone phosphate + D-Glyceraldehyde 3-phosphate. Reaction R01068 (HLV38_04495), as in step 5 of module M00165.
5) Glycerone phosphate <=> D-Glyceraldehyde 3-phosphate. Reaction R01015 (HLV38_02490), as in step 4 of module M00165.
6) D-Glyceraldehyde 3-phosphate <=> 3-Phospho-D-glyceroyl phosphate. Reaction R01061 (gap), as in step 3 of module M00165.
7) 3-Phospho-D-glyceroyl phosphate <=> 3-Phospho-D-glycerate. Reaction R01512 (HLV38_02495), as in step 2 of module M00165.
8) 3-Phospho-D-glycerate <=> 2-Phospho-D-glycerate. 2-Phospho-D-glycerate <=> 3-Phospho-D-glycerate (R01518, EC 5.4.2.12). Catalysed by 2,3-bisphosphoglycerate-independent phosphoglycerate mutase: HLV38_02485.
9) 2-Phospho-D-glycerate <=> Phosphoenolpyruvate. 2-Phospho-D-glycerate <=> Phosphoenolpyruvate + H2O (R00658, EC 4.2.1.11). Catalysed by enolase 1/2/3: eno (HLV38_06610).
10) Phosphoenolpyruvate <=> Pyruvate. Reaction R00200. No gene is listed for this step.

Lysine biosynthesis, succinyl-DAP pathway, aspartate => lysine (module M00016, partly present)
1) L-Aspartate <=> 4-Phospho-L-aspartate. Reaction R00480 (HLV38_03705), as in step 1 of module M00526.
2) 4-Phospho-L-aspartate <=> L-Aspartate 4-semialdehyde. Reaction R02291 (HLV38_03700), as in step 2 of module M00526.
3) L-Aspartate 4-semialdehyde <=> (2S,4S)-4-Hydroxy-2,3,4,5-tetrahydrodipicolinate. Reaction R10147 (dapA, HLV38_07110), as in step 3 of module M00526.
4) (2S,4S)-4-Hydroxy-2,3,4,5-tetrahydrodipicolinate <=> 2,3,4,5-Tetrahydrodipicolinate. Reaction R04198 (HLV38_01735), as in step 4 of module M00526. Alternatively: Reaction R04199 (HLV38_01735), as in step 4 of module M00526.
5) 2,3,4,5-Tetrahydrodipicolinate <=> N-Succinyl-2-L-amino-6-oxoheptanedioate. Reaction R04365. No gene is listed for this step.
6) N-Succinyl-2-L-amino-6-oxoheptanedioate <=> N-Succinyl-LL-2,6-diaminoheptanedioate. N-Succinyl-LL-2,6-diaminoheptanedioate + 2-Oxoglutarate <=> N-Succinyl-2-L-amino-6-oxoheptanedioate + L-Glutamate (R04475, EC 2.6.1.17). Catalysed by acetylornithine/N-succinyldiaminopimelate aminotransferase: HLV38_06000.
7) N-Succinyl-LL-2,6-diaminoheptanedioate <=> LL-2,6-Diaminoheptanedioate. N-Succinyl-LL-2,6-diaminoheptanedioate + H2O <=> Succinate + LL-2,6-Diaminoheptanedioate (R02734, EC 3.5.1.18). Catalysed by succinyl-diaminopimelate desuccinylase: HLV38_04480.
8) LL-2,6-Diaminoheptanedioate <=> meso-2,6-Diaminoheptanedioate. Reaction R02735. No gene is listed for this step.
9) meso-2,6-Diaminoheptanedioate <=> L-Lysine. Reaction R00451 (lysA), as in step 7 of module M00526.

Methionine biosynthesis, aspartate => homoserine => methionine (module M00017, partly present)
1) L-Aspartate <=> 4-Phospho-L-aspartate. Reaction R00480 (HLV38_03705), as in step 1 of module M00526.
2) 4-Phospho-L-aspartate <=> L-Aspartate 4-semialdehyde. Reaction R02291 (HLV38_03700), as in step 2 of module M00526.
3) L-Aspartate 4-semialdehyde <=> L-Homoserine. L-Homoserine + NAD+ <=> L-Aspartate 4-semialdehyde + NADH + H+ (R01773, EC 1.1.1.3). Catalysed by homoserine dehydrogenase: HLV38_05690. Alternatively: L-Homoserine + NADP+ <=> L-Aspartate 4-semialdehyde + NADPH + H+ (R01775, EC 1.1.1.3). Catalysed by homoserine dehydrogenase: HLV38_05690.
4) L-Homoserine <=> O-Succinyl-L-homoserine. Reaction R01777. No gene is listed for this step.
5) O-Succinyl-L-homoserine <=> L-Cystathionine. O-Succinyl-L-homoserine + L-Cysteine <=> L-Cystathionine + Succinate (R03260, EC 2.5.1.48). Catalysed by cystathionine gamma-synthase: HLV38_07005.
6) From the product of step 3: L-Homoserine <=> O-Phospho-L-homoserine. Reaction R01771. No gene is listed for this step.
7) O-Phospho-L-homoserine <=> L-Cystathionine. Reaction R13363. No gene is listed for this step.
8) L-Cystathionine <=> L-Homocysteine. L-Cystathionine + H2O <=> L-Homocysteine + Ammonia + Pyruvate (R01286, EC 4.4.1.13). Catalysed by cysteine-S-conjugate beta-lyase: HLV38_07000.
9) L-Homocysteine <=> L-Methionine. 5-Methyltetrahydrofolate + L-Homocysteine <=> Tetrahydrofolate + L-Methionine (R00946, EC 2.1.1.13). Catalysed by 5-methyltetrahydrofolate--homocysteine methyltransferase: HLV38_02400. Alternatively: 5-Methyltetrahydropteroyltri-L-glutamate + L-Homocysteine <=> Tetrahydropteroyltri-L-glutamate + L-Methionine (R04405, EC 2.1.1.14). Catalysed by 5-methyltetrahydropteroyltriglutamate--homocysteine methyltransferase: HLV38_02580.

C5 isoprenoid biosynthesis, non-mevalonate pathway (module M00096, partly present)
1) D-Glyceraldehyde 3-phosphate + Pyruvate <=> 1-Deoxy-D-xylulose 5-phosphate. Pyruvate + D-Glyceraldehyde 3-phosphate <=> 1-Deoxy-D-xylulose 5-phosphate + CO2 (R05636, EC 2.2.1.7). Catalysed by 1-deoxy-D-xylulose-5-phosphate synthase: HLV38_05855.
2) 1-Deoxy-D-xylulose 5-phosphate <=> 2-C-Methyl-D-erythritol 4-phosphate. 2-C-Methyl-D-erythritol 4-phosphate + NADP+ <=> 1-Deoxy-D-xylulose 5-phosphate + NADPH + H+ (R05688, EC 1.1.1.267). Catalysed by 1-deoxy-D-xylulose-5-phosphate reductoisomerase: HLV38_02850.
3) 2-C-Methyl-D-erythritol 4-phosphate <=> 4-(Cytidine 5'-diphospho)-2-C-methyl-D-erythritol. 2-C-Methyl-D-erythritol 4-phosphate + CTP <=> 4-(Cytidine 5'-diphospho)-2-C-methyl-D-erythritol + Diphosphate (R05633, EC 2.7.7.60). Catalysed by 2-C-methyl-D-erythritol 4-phosphate cytidylyltransferase: ispD (HLV38_02650).
4) 4-(Cytidine 5'-diphospho)-2-C-methyl-D-erythritol <=> 2-Phospho-4-(cytidine 5'-diphospho)-2-C-methyl-D-erythritol. 4-(Cytidine 5'-diphospho)-2-C-methyl-D-erythritol + ATP <=> 2-Phospho-4-(cytidine 5'-diphospho)-2-C-methyl-D-erythritol + ADP (R05634, EC 2.7.1.148). Catalysed by 4-diphosphocytidyl-2-C-methyl-D-erythritol kinase: HLV38_04820.
5) 2-Phospho-4-(cytidine 5'-diphospho)-2-C-methyl-D-erythritol <=> 2-C-Methyl-D-erythritol 2,4-cyclodiphosphate. 2-Phospho-4-(cytidine 5'-diphospho)-2-C-methyl-D-erythritol <=> 2-C-Methyl-D-erythritol 2,4-cyclodiphosphate + CMP (R05637, EC 4.6.1.12). Catalysed by 2-C-methyl-D-erythritol 2,4-cyclodiphosphate synthase: HLV38_02645.
6) 2-C-Methyl-D-erythritol 2,4-cyclodiphosphate <=> 1-Hydroxy-2-methyl-2-butenyl 4-diphosphate. 2-C-Methyl-D-erythritol 2,4-cyclodiphosphate + 2 Reduced ferredoxin <=> 1-Hydroxy-2-methyl-2-butenyl 4-diphosphate + H2O + 2 Oxidized ferredoxin (R08689, EC 1.17.7.1). Catalysed by (E)-4-hydroxy-3-methylbut-2-enyl-diphosphate synthase: ispG (HLV38_02840). Alternatively: 1-Hydroxy-2-methyl-2-butenyl 4-diphosphate + H2O + Oxidized flavodoxin <=> 2-C-Methyl-D-erythritol 2,4-cyclodiphosphate + Reduced flavodoxin (R10859, EC 1.17.7.3). Catalysed by (E)-4-hydroxy-3-methylbut-2-enyl-diphosphate synthase: ispG.
7) 1-Hydroxy-2-methyl-2-butenyl 4-diphosphate <=> Isopentenyl diphosphate. 1-Hydroxy-2-methyl-2-butenyl 4-diphosphate + 2 Reduced ferredoxin + 2 H+ <=> Isopentenyl diphosphate + 2 Oxidized ferredoxin + H2O (R05884, EC 1.17.7.4). Catalysed by 4-hydroxy-3-methylbut-2-en-1-yl diphosphate reductase: ispH (HLV38_00560).
8) Isopentenyl diphosphate <=> Dimethylallyl diphosphate. Reaction R01123. No gene is listed for this step.

Cobalamin biosynthesis, aerobic, uroporphyrinogen III => precorrin 2 => cobyrinate a,c-diamide (module M00925, partly present)
1) Uroporphyrinogen III <=> Precorrin 2. Reaction R03194 (cobA), as in step 1 of module M00924.
2) Precorrin 2 <=> Precorrin 3A. S-Adenosyl-L-methionine + Precorrin 2 <=> S-Adenosyl-L-homocysteine + Precorrin 3A + H+ (R03948, EC 2.1.1.130). Catalysed by precorrin-2/cobalt-factor-2 C20-methyltransferase: cobI.
3) Precorrin 3A <=> Precorrin 3B. Reaction R05217. No gene is listed for this step.
4) Precorrin 3B <=> Precorrin 4. S-Adenosyl-L-methionine + Precorrin 3B <=> S-Adenosyl-L-homocysteine + Precorrin 4 (R05180, EC 2.1.1.131). Catalysed by precorrin-3B C17-methyltransferase / cobalt-factor III methyltransferase: cobJ.
5) Precorrin 4 <=> Precorrin 5. S-Adenosyl-L-methionine + Precorrin 4 <=> S-Adenosyl-L-homocysteine + Precorrin 5 (R05181, EC 2.1.1.133). Catalysed by precorrin-4/cobalt-precorrin-4 C11-methyltransferase: cobM.
6) Precorrin 5 <=> Precorrin 6X. Reaction R05219. No gene is listed for this step.
7) Precorrin 6X <=> Precorrin 6Y. Precorrin 6Y + NADP+ <=> Precorrin 6X + NADPH + H+ (R05150, EC 1.3.1.54). Catalysed by precorrin-6A/cobalt-precorrin-6A reductase: cobK.
8) Precorrin 6Y <=> Precorrin 8X. 2 S-Adenosyl-L-methionine + Precorrin 6Y <=> 2 S-Adenosyl-L-homocysteine + Precorrin 8X + CO2 (R05149, EC 2.1.1.132). Catalysed by precorrin-6B C5,15-methyltransferase / cobalt-precorrin-6B C5,C15-methyltransferase: cbiT.
9) Precorrin 8X <=> Hydrogenobyrinate (R05177, EC 5.4.99.61). Catalysed by precorrin-8X/cobalt-precorrin-8 methylmutase: HLV38_01145.
10) Hydrogenobyrinate <=> Hydrogenobyrinate a,c diamide. Hydrogenobyrinate + 2 L-Glutamine + 2 ATP + 2 H2O <=> Hydrogenobyrinate a,c diamide + 2 Orthophosphate + 2 L-Glutamate + 2 ADP (R05224, EC 6.3.5.9). Catalysed by cobyrinic acid a,c-diamide synthase: HLV38_01125.
11) Hydrogenobyrinate a,c diamide <=> Cob(II)yrinate a,c diamide. Reaction R05227. No gene is listed for this step.

Heme biosynthesis, plants and bacteria, glutamate => heme (module M00121, partly present)
1) L-Glutamate <=> L-Glutamyl-tRNA(Glu). tRNA(Glu) + L-Glutamate + ATP <=> L-Glutamyl-tRNA(Glu) + Diphosphate + AMP (R05578, EC 6.1.1.17). Catalysed by glutamyl-tRNA synthetase: HLV38_06930.
2) L-Glutamyl-tRNA(Glu) <=> (S)-4-Amino-5-oxopentanoate. L-Glutamyl-tRNA(Glu) + NADPH + H+ <=> (S)-4-Amino-5-oxopentanoate + tRNA(Glu) + NADP+ (R04109, EC 1.2.1.70). Catalysed by glutamyl-tRNA reductase: HLV38_04795.
3) (S)-4-Amino-5-oxopentanoate <=> 5-Aminolevulinate. 5-Aminolevulinate <=> (S)-4-Amino-5-oxopentanoate (R02272, EC 5.4.3.8). Catalysed by glutamate-1-semialdehyde 2,1-aminomutase: hemL (HLV38_04760).
4) 5-Aminolevulinate <=> Porphobilinogen. 2 5-Aminolevulinate <=> Porphobilinogen + 2 H2O (R00036, EC 4.2.1.24). Catalysed by porphobilinogen synthase: hemB (HLV38_04775).
5) Porphobilinogen <=> Hydroxymethylbilane. 4 Porphobilinogen + H2O <=> Hydroxymethylbilane + 4 Ammonia (R00084, EC 2.5.1.61). Catalysed by hydroxymethylbilane synthase: hemC (HLV38_04790).
6) Hydroxymethylbilane <=> Uroporphyrinogen III. Hydroxymethylbilane <=> Uroporphyrinogen III + H2O (R03165, EC 4.2.1.75). Catalysed by uroporphyrinogen III methyltransferase / synthase: cobA.
7) Uroporphyrinogen III <=> Coproporphyrinogen III. Reaction R03197. No gene is listed for this step.
8) Coproporphyrinogen III <=> Protoporphyrinogen IX. Reaction R03220 or R06895. No gene is listed for this step.
9) Protoporphyrinogen IX <=> Protoporphyrin. Reaction R03222 or R09489 or R12605. No gene is listed for this step.
10) Protoporphyrin <=> Heme. Protoporphyrin + Fe2+ <=> Heme + 2 H+ (R00310, EC 4.98.1.1). Catalysed by protoporphyrin/coproporphyrin ferrochelatase: hemH (HLV38_01515).

PreQ1 biosynthesis, GTP => 7-Aminomethyl-7-deazaguanine (module M00988, partly present)
1) GTP <=> Formamidopyrimidine nucleoside triphosphate. Reaction R00428 (folE), as in step 1 of module M00126.
2) Formamidopyrimidine nucleoside triphosphate <=> 2,5-Diaminopyrimidine nucleoside triphosphate. Reaction R05046 (folE), as in step 2 of module M00126.
3) 2,5-Diaminopyrimidine nucleoside triphosphate <=> 2,5-Diamino-6-(5'-triphosphoryl-3',4'-trihydroxy-2'-oxopentyl)-amino-4-oxopyrimidine. Reaction R05048 (folE), as in step 3 of module M00126.
4) 2,5-Diamino-6-(5'-triphosphoryl-3',4'-trihydroxy-2'-oxopentyl)-amino-4-oxopyrimidine <=> 7,8-Dihydroneopterin 3'-triphosphate. Reaction R04639 (folE), as in step 4 of module M00126.
5) 7,8-Dihydroneopterin 3'-triphosphate <=> 6-Carboxy-5,6,7,8-tetrahydropterin. 7,8-Dihydroneopterin 3'-triphosphate + H2O <=> 6-Carboxy-5,6,7,8-tetrahydropterin + Acetaldehyde + Triphosphate (R09959, EC 4.1.2.50). Catalysed by 6-pyruvoyltetrahydropterin/6-carboxytetrahydropterin synthase: HLV38_01180.
6) 6-Carboxy-5,6,7,8-tetrahydropterin <=> 7-Carboxy-7-carbaguanine. Reaction R10002. No gene is listed for this step.
7) 7-Carboxy-7-carbaguanine <=> 7-Cyano-7-carbaguanine. 2 ATP + Ammonia + 7-Carboxy-7-carbaguanine <=> 2 AMP + 2 Diphosphate + 7-Cyano-7-carbaguanine (R09978, EC 6.3.4.20). Catalysed by 7-cyano-7-deazaguanine synthase: queC (HLV38_04080).
8) 7-Cyano-7-carbaguanine <=> 7-Aminomethyl-7-carbaguanine. 7-Aminomethyl-7-carbaguanine + 2 NADP+ <=> 7-Cyano-7-carbaguanine + 2 NADPH + 2 H+ (R07605, EC 1.7.1.13). Catalysed by 7-cyano-7-deazaguanine reductase: queF (HLV38_04075).

De novo pyrimidine biosynthesis, glutamine (+ PRPP) => UMP (module M00051, partly present)
1) L-Glutamine <=> Carbamoyl phosphate. 2 ATP + L-Glutamine + HCO3- + H2O <=> 2 ADP + Orthophosphate + L-Glutamate + Carbamoyl phosphate (R00575, EC 6.3.5.5). Catalysed by carbamoyl-phosphate synthase large subunit: carB (HLV38_01880); carbamoyl-phosphate synthase small subunit: carA (HLV38_01885).
2) Carbamoyl phosphate <=> N-Carbamoyl-L-aspartate. Carbamoyl phosphate + L-Aspartate <=> Orthophosphate + N-Carbamoyl-L-aspartate (R01397, EC 2.1.3.2). Catalysed by aspartate carbamoyltransferase catalytic subunit: HLV38_01895.
3) N-Carbamoyl-L-aspartate <=> (S)-Dihydroorotate. (S)-Dihydroorotate + H2O <=> N-Carbamoyl-L-aspartate (R01993, EC 3.5.2.3). Catalysed by dihydroorotase: HLV38_01890.
4) (S)-Dihydroorotate <=> Orotate. (S)-Dihydroorotate + NAD+ <=> Orotate + H+ + NADH (R01869, EC 1.3.1.14). Catalysed by dihydroorotate dehydrogenase electron transfer subunit: HLV38_01875; dihydroorotate dehydrogenase (NAD+) catalytic subunit: HLV38_01870.
5) Orotate + 5-Phospho-alpha-D-ribose 1-diphosphate <=> Orotidine 5'-phosphate. Orotidine 5'-phosphate + Diphosphate <=> Orotate + 5-Phospho-alpha-D-ribose 1-diphosphate (R01870, EC 2.4.2.10). Catalysed by orotate phosphoribosyltransferase: pyrE (HLV38_02930).
6) Orotidine 5'-phosphate <=> UMP. Orotidine 5'-phosphate <=> UMP + CO2 (R00965, EC 4.1.1.23). Catalysed by orotidine-5'-phosphate decarboxylase: pyrF (HLV38_01865).

Shikimate pathway, phosphoenolpyruvate + erythrose-4P => chorismate (module M00022, partly present)
1) Phosphoenolpyruvate + D-Erythrose 4-phosphate <=> 2-Dehydro-3-deoxy-D-arabino-heptonate 7-phosphate. Phosphoenolpyruvate + D-Erythrose 4-phosphate + H2O <=> 2-Dehydro-3-deoxy-D-arabino-heptonate 7-phosphate + Orthophosphate (R01826, EC 2.5.1.54). Catalysed by 3-deoxy-7-phosphoheptulonate synthase: aroF (HLV38_02110).
2) 2-Dehydro-3-deoxy-D-arabino-heptonate 7-phosphate <=> 3-Dehydroquinate. 2-Dehydro-3-deoxy-D-arabino-heptonate 7-phosphate <=> 3-Dehydroquinate + Orthophosphate (R03083, EC 4.2.3.4). Catalysed by 3-dehydroquinate synthase: aroB (HLV38_05810).
3) 3-Dehydroquinate <=> 3-Dehydroshikimate. Reaction R03084. No gene is listed for this step.
4) 3-Dehydroshikimate <=> Shikimate. Reaction R02413. No gene is listed for this step.
5) Shikimate <=> Shikimate 3-phosphate. ATP + Shikimate <=> ADP + Shikimate 3-phosphate (R02412, EC 2.7.1.71). Catalysed by shikimate kinase: HLV38_04810, HLV38_05805.
6) Shikimate 3-phosphate <=> 5-O-(1-Carboxyvinyl)-3-phosphoshikimate. Phosphoenolpyruvate + Shikimate 3-phosphate <=> Orthophosphate + 5-O-(1-Carboxyvinyl)-3-phosphoshikimate (R03460, EC 2.5.1.19). Catalysed by 3-phosphoshikimate 1-carboxyvinyltransferase: aroA (HLV38_00545).
7) 5-O-(1-Carboxyvinyl)-3-phosphoshikimate <=> Chorismate. 5-O-(1-Carboxyvinyl)-3-phosphoshikimate <=> Chorismate + Orthophosphate (R01714, EC 4.2.3.5). Catalysed by chorismate synthase: aroC (HLV38_05800).

C10-C20 isoprenoid biosynthesis, bacteria (module M00364, partly present)
1) Dimethylallyl diphosphate + Isopentenyl diphosphate <=> Geranyl diphosphate. Dimethylallyl diphosphate + Isopentenyl diphosphate <=> Diphosphate + Geranyl diphosphate (R01658, EC 2.5.1.1). Catalysed by geranylgeranyl diphosphate synthase, type I: HLV38_03845.
2) Geranyl diphosphate + Isopentenyl diphosphate <=> trans,trans-Farnesyl diphosphate. Geranyl diphosphate + Isopentenyl diphosphate <=> Diphosphate + trans,trans-Farnesyl diphosphate (R02003, EC 2.5.1.10). Catalysed by geranylgeranyl diphosphate synthase, type I: HLV38_03845.
3) trans,trans-Farnesyl diphosphate + Isopentenyl diphosphate <=> Geranylgeranyl diphosphate. trans,trans-Farnesyl diphosphate + Isopentenyl diphosphate <=> Diphosphate + Geranylgeranyl diphosphate (R02061, EC 2.5.1.29). Catalysed by geranylgeranyl diphosphate synthase, type I: HLV38_03845.

Pyrimidine ribonucleotide biosynthesis, UMP => UDP/UTP,CDP/CTP (module M00052, partly present)
1) UMP <=> UDP. ATP + UMP <=> ADP + UDP (R00158, EC 2.7.4.22). Catalysed by uridylate kinase: HLV38_02870.
2) UDP <=> UTP. ATP + UDP <=> ADP + UTP (R00156, EC 2.7.4.6). Catalysed by nucleoside-diphosphate kinase: ndk.
3) UTP <=> CTP. Reaction R00571 or R00573. No gene is listed for this step.
4) CTP <=> CDP. ATP + CDP <=> ADP + CTP (R00570, EC 2.7.4.6). Catalysed by nucleoside-diphosphate kinase: ndk.

Isoleucine biosynthesis, pyruvate => 2-oxobutanoate (module M00535, partly present)
1) Pyruvate <=> (R)-2-Methylmalate. Reaction R07399. No gene is listed for this step.
2) (R)-2-Methylmalate <=> 2-Methylmaleate. (R)-2-Methylmalate <=> 2-Methylmaleate + H2O (R03896, EC 4.2.1.35). Catalysed by 3-isopropylmalate/(R)-2-methylmalate dehydratase large subunit: leuC; 3-isopropylmalate/(R)-2-methylmalate dehydratase small subunit: leuD.
3) 2-Methylmaleate <=> D-erythro-3-Methylmalate. 2-Methylmaleate + H2O <=> D-erythro-3-Methylmalate (R03898, EC 4.2.1.35). Catalysed by 3-isopropylmalate/(R)-2-methylmalate dehydratase large subunit: leuC; 3-isopropylmalate/(R)-2-methylmalate dehydratase small subunit: leuD.
4) D-erythro-3-Methylmalate <=> 2-Oxobutanoate. 2-Oxobutanoate + CO2 + NADH + H+ <=> D-erythro-3-Methylmalate + NAD+ (R00994, EC 1.1.1.85). Catalysed by 3-isopropylmalate dehydrogenase: leuB.

Cysteine biosynthesis, methionine => cysteine (module M00609, partly present)
1) L-Methionine <=> S-Adenosyl-L-methionine. Orthophosphate + Diphosphate + S-Adenosyl-L-methionine <=> ATP + L-Methionine + H2O (R00177, EC 2.5.1.6). Catalysed by S-adenosylmethionine synthetase: HLV38_06945.
2) S-Adenosyl-L-methionine <=> S-Adenosyl-L-homocysteine. Reaction R10404. No gene is listed for this step.
3) S-Adenosyl-L-homocysteine <=> S-Ribosyl-L-homocysteine. S-Adenosyl-L-homocysteine + H2O <=> S-Ribosyl-L-homocysteine + Adenine (R00194, EC 3.2.2.9). Catalysed by adenosylhomocysteine nucleosidase: HLV38_01190.
4) S-Ribosyl-L-homocysteine <=> L-Homocysteine. S-Ribosyl-L-homocysteine <=> (S)-4,5-Dihydroxypentane-2,3-dione + L-Homocysteine (R01291, EC 4.4.1.21). Catalysed by S-ribosylhomocysteine lyase: HLV38_01185.
